One subsystem of 1006543.3 (emmamglass/PATHGENN), a genome-scale metabolic model of Staphylococcus aureus subsp. aureus T0131: 3 reactions and 11 genes.
The model file names no subsystems; reactions are grouped by the subsystem or pathway that their identifiers have in BiGG, VMH, KEGG or MetaCyc, so a group may be only a fragment of its pathway.
The model names genes by KEGG entries, such as vpn:A21D_03954. These are probably homologs, not this organism's own genes.

- L-Ascorbate + Protein N-pros-phosphohistidine <-> L-Ascorbate 6-phosphate + Protein histidine in the cytosol. rxn07486 (EC 2.7.1.69), encoded by vpn:A21D_03954 or sam:MW0308 or sau:SA0319 or pih:UB51_09680 or crn:CAR_c15250 or sar:SAR0326 or bcir:C2I06_15950.
- Glucurone + 2 H2O + NAD <-> D-Glucarate + NADH + 3 H+ in the cytosol. D-Glucuronolactone:NAD+ oxidoreductase (EC 1.2.1.3), encoded by sau:SA1924 or sut:SAT0131_02050 or sar:SAR0169.
- L-Gulonolactone + H2O <-> Gulonate + H+ in the cytosol. L-Gulono-1,4-lactone lactonohydrolase (EC 3.1.1.17, 3.1.1.25), encoded by lyg:C1N55_02070.

Subsystem: Ascorbate and aldarate metabolism